Reactions with no subsystem in Legionella pneumophila subsp. pneumophila str. Thunder Bay
Subsystem of 1199191.3 (emmamglass/PATHGENN), a genome-scale metabolic model of Legionella pneumophila subsp. pneumophila str. Thunder Bay. It holds 99 reactions and 143 genes.
Gene identifiers with a prefix, such as reh:H16_B1699, appear to be sequence matches in KEGG and can belong to other species.

1. rxn03282 (rxn03282_c), EC 1.1.1.1
   5beta-Cholestane-3alpha,7alpha,26-triol + NAD ⇌ 3alpha,7alpha-Dihydroxy-5beta-cholestan-26-al + NADH + H+  (cytosol)
   Genes: reh:H16_B1699 or ret:RHE_CH02884 or rpc:RPC_2107

2. 3alpha,7alpha-Dihydroxy-5beta-cholestan-26-al:NAD+ oxidoreductase (rxn33557_c), EC 1.2.1.3
   H2O + NAD + 3alpha,7alpha-Dihydroxy-5beta-cholestan-26-al ⇌ 3alpha,7alpha-Dihydroxy-5beta-cholestanate + NADH + 2 H+  (cytosol)
   Genes: lpn:lpg1351 or bxe:Bxe_A0172

3. tRNA-guanine:queuine tRNA-ribosyltransferase (rxn06485_c), EC 2.4.2.29
   Base Q + tRNA guanine ⇌ tRNA queuine + Guanine  (cytosol)
   Genes: psf:PSE_3210 or lpn:lpg2003 or lpu:LPE509_00296

4. N-Acetylmuramoyl-Ala amidohydrolase (rxn02875_c), EC 3.5.1.28
   N-Acetylmuramoyl-Ala + H2O ⇌ N-Acetyl-D-muramoate + L-Alanine  (cytosol)
   Genes: lpn:lpg2698 or serw:FY030_05705 or fbe:FF125_08875 or bmay:A7X70_03140 or ssr:SALIVB_1124 or pei:H9L10_09515 or thet:F1847_00260 or brr:C1N80_05275

5. Protein biosynthesis (protein_rxn)
   0.5 L-Alanine + 0.25 L-Arginine + 0.5 L-Asparagine + 0.5 L-Aspartate + 0.05 L-Cysteine + 0.25 L-Glutamine + 0.5 L-Glutamate + 0.5 Glycine + 0.05 L-Histidine + 0.5 L-Isoleucine + 0.5 L-Leucine + 0.5 L-Lysine + 0.25 L-Methionine + 0.5 L-Phenylalanine + 0.25 L-Proline + 0.5 L-Serine + 0.5 L-Threonine + 0.05 L-Tryptophan + 0.25 L-Tyrosine + 0.5 L-Valine + H2O + 20 ATP → Protein biosynthesis + 20 ADP + 20 Phosphate  (cytosol)

6. Biomass Reaction (biomass_GmNeg)
   0.4 Protein biosynthesis + 0.15 RNA transcription + 0.05 DNA replication + 0.05 Lipid + 0.2 Cofactor Pool + 20 H2O + 20 ATP → Biomass + 20 ADP + 20 Phosphate  (cytosol)

7. Cytochrome C Oxidase (rxn33884_c), EC 1.7.2.1, 1.9.3.1
   O2 + 4 H+ + 4 Cytochrome c2+ ⇌ 2 H2O + 4 Cytochrome c3+  (cytosol)
   Genes: hhy:Halhy_4875 or rhj:HZY79_01585 or lpn:lpg2896 or lpn:lpg2894 or lpn:lpg2897

8. Acylphosphatase (rxn34191_c), EC 3.6.1.7
   H2O + 1,3-Bisphospho-D-glycerate → 3-Phosphoglycerate + Phosphate + H+  (cytosol)
   Genes: lpu:LPE509_01305 or pecq:AD017_30410

9. Monocarboxylic acid amide amidohydrolase (rxn06522_c), EC 3.5.1.4
   Monocarboxylic acid amide + H2O ⇌ Carboxylic acid + NH3  (cytosol)
   Genes: lagg:B0E33_10030 or lpn:lpg2852 or lpn:lpg2355 or vei:Veis_0353

10. Hydrogen Sulfide Nadp Oxidoreductase (rxn31408_c)
   H2S + 3 H2O + NADP ⇌ NADPH + 5 H+ + Sulfite  (cytosol)
   Genes: dpg:DESPIGER_1696 or sauo:BV401_40730

11. O3-Acetyl-L-serine acetate-lyase (adding hydrogen sulfide) (rxn33241_c), EC 2.5.1.47, 2.5.1.49
   O-Acetyl-L-serine + trdrd + H2S2O3 ⇌ trdox + Acetate + H+ + Sulfite + L-Cysteine  (cytosol)
   Genes: lpn:lpg2951 or pfla:Pflav_073950

12. acetyl-[acyl-carrier-protein]: malonateS-[acyl-carrier-protein]transferase (rxn14087_c), EC 2.3.1.187
   Malonate + H+ + Acetyl-ACP ⇌ Acetate + Malonyl-acyl-carrierprotein-  (cytosol)
   Genes: lpn:lpg2426

13. Fatty Acid Biosynthesis (N-C18:0) (rxn10954_c)
   16 NADPH + 15 H+ + Acetoacetyl-ACP + 7 Malonyl-acyl-carrierprotein- → 8 H2O + 16 NADP + 7 CO2 + 7 ACP + Octadecanoyl-ACP  (cytosol)

14. 1-octadecanoyl-sn-glycerol 3-phosphate O-acyltransferase (n-C18:0) (rxn08088_c), EC 2.3.1.51
   1-octadecanoyl-sn-glycerol 3-phosphate + Octadecanoyl-ACP + 2 H+ → 1,2-dioctadecanoyl-sn-glycerol 3-phosphate + ACP  (cytosol)

15. CDP-diacylglycerol synthetase (n-C18:0) (rxn08311_c), EC 2.7.7.41
   1,2-dioctadecanoyl-sn-glycerol 3-phosphate + CTP → CDP-1,2-dioctadecanoylglycerol + PPi + H+  (cytosol)

16. Phosphatidylglycerol synthase (n-C18:0) (rxn09113_c), EC 2.7.8.5
   Glycerol-3-phosphate + CDP-1,2-dioctadecanoylglycerol → CMP + Phosphatidylglycerophosphate dioctadecanoyl  (cytosol)

17. phosphatidylglycerol phosphate phosphatase (n-C18:0) (rxn09106_c), EC 3.1.3.27
   Phosphatidylglycerophosphate dioctadecanoyl + H2O → Phosphatidylglycerol dioctadecanoyl + Phosphate + H+  (cytosol)

18. Lipid composition (lipid_rxn)
   0.005 Phosphatidylglycerophosphate ditetradecanoyl + 0.005 Phosphatidylglycerophosphate dihexadecanoyl + 0.005 Phosphatidylglycerol dioctadecanoyl + 0.005 Diglucosyl-1,2 dipalmitoylglycerol + 0.005 Diglucosyl-1,2 dimyristoylglycerol + 0.005 Monoglucosyl-1,2 dipalmitoylglycerol + 0.005 Monoglucosyl-1,2 dimyristoylglycerol → Lipid  (cytosol)

19. glycerol-3-phosphate acyltransferase (C18:0) (rxn08551_c), EC 2.3.1.15
   H+ + Glycerol-3-phosphate + Octadecanoyl-ACP → ACP + 1-octadecanoyl-sn-glycerol 3-phosphate  (cytosol)

20. R05659 (rxn15544_c)
   2-Inosose → D-2,3-Diketo 4-deoxy-epi-inositol + H2O  (cytosol)
   Genes: lpu:LPE509_01546

21. 2-dehydro-L-idonate:NADP+ 5-oxidoreductase (rxn15833_c), EC 1.1.1.274
   2-Dehydro-D-galactonate + NADP ⇌ 2,5-diketo-D-gluconate + NADPH + H+  (cytosol)
   Genes: chry:CEY12_19315 or lae:LBAT_1511

22. (FeFe)-hydrogenase (rxn35454_c), EC 1.12.7.2, 1.12.99.-
   2 Reducedferredoxin + 2 H+ ⇌ 2 Oxidizedferredoxin + H2  (cytosol)
   Genes: barc:AOA65_1904 or thg:TCELL_1277 or emi:Emin_1130 or barc:AOA65_1722 or mfs:MFS40622_0212

23. 2-oxoglutarate synthase (rxn31312_c), EC 1.2.7.3
   CO2 + H+ + Succinyl-CoA + Reducedferredoxin ⇌ CoA + 2-Oxoglutarate + Oxidizedferredoxin  (cytosol)
   Genes: lpu:LPE509_02261 or lpn:lpg0947

24. Zeta Carotene Hydrogen Donor Oxygen Oxidoreductase (rxn31452_c)
   Neurosporene + H2 → zeta-Carotene  (cytosol)
   Genes: afl:Aflv_2200

25. xylitol:oxygen oxidoreductase (rxn04950_c), EC 1.1.3.41
   Xylitol + O2 → Xylose + H2O2  (cytosol)
   Genes: ahg:AHOG_13485

26. Pled (rxn26310_c), EC 2.7.7.65
   2 GTP ⇌ cdiGMP + 2 PPi + 2 H+  (cytosol)
   Genes: gma:AciX8_2189 or tmo:TMO_2559 or gsk:KN400_3320 or jaj:EKL02_00150 or sat:SYN_00875 or gen:GM3709_169 or arp:NIES39_C01090 or gca:Galf_0978 or mhor:MSHOH_2111 or gba:J421_2715 or ocy:OSSY52_11900 or beba:BWI17_17750 or vai:BU251_08530 or chiz:HQ393_13125 or slac:SKTS_20840 or masw:AM586_12005 or can:Cyan10605_3168 or has:Halsa_0198 or oac:Oscil6304_3421

27. Phosphodiesterase (Misleading) (rxn26073_c), EC 3.1.4.52
   H2O + cdiGMP ⇌ 5'-Phosphoguanylyl(3'->5')guanosine + H+  (cytosol)
   Genes: keu:S101446_02025 or lbq:CKQ53_14005 or gxl:H845_1457 or setc:CFSAN001921_24510 or efe:EFER_1580

28. Dihydrolipoamide Dehydrogenase (rxn38078_c), EC 1.8.1.4
   Dihydrolipoamide + NAD ⇌ Lipoamide + NADH + H+  (cytosol)
   Genes: crs:FQB35_02735 or lpn:lpg1502 or tfr:BR63_11035

29. 3-Methyl-2-Oxobutanoate:Lipoamide Oxidoreductase(Decarboxylating And Acceptor-2-Methylpropanoylating) (rxn30541_c), EC 1.2.4.4
   H+ + 3-Methyl-2-oxobutanoate + Lipoamide → S-(2-Methylpropionyl)-dihydrolipoamide + CO2  (cytosol)
   Genes: rtr:RTCIAT899_CH13570 or lpn:lpg2581 or phm:PSMK_10410 or nba:CUN60_05185

30. 2-oxoisovalerate dehydrogenase, putative / 3-methyl-2-oxobutanoate dehydrogenase, putative / branched-chain alpha-keto acid dehydrogenase E1 alpha subunit, putative (rxn31250_c), EC 1.2.4.4
   2-Oxo-3-methylvalerate + H+ + Lipoamide ⇌ S-(2-Methylbutanoyl)-dihydrolipoamide + CO2  (cytosol)
   Genes: rtr:RTCIAT899_CH13570 or lpn:lpg2581 or phm:PSMK_10410 or nba:CUN60_05185

31. PYRUVATEDECARB-RXN (rxn38276_c), EC 1.2.4.1
   Pyruvate + H+ + Lipoamide → CO2 + S-Acetyldihydrolipoamide  (cytosol)
   Genes: lph:LPV_1693 or lpn:lpg1559 or lpn:lpg1504

32. tRNA containing 5-carboxymethylaminomethyl-2-thiouridine:oxygenoxidoreductase (rxn13976_c), EC 1.5.3.-
   tRNA containing cnm5s2U + H2O + O2 ⇌ Glyoxalate + tRNA containing 5-aminomethyl-2-thiouridine + H2O2  (cytosol)
   Genes: lpn:lpg1532

33. S-adenosyl-L-methionine:tRNA 5-methylaminomethyl-2-thiouridinemethyltransferase (rxn14216_c), EC 2.1.1.61
   tRNA containing 5-aminomethyl-2-thiouridine + S-Adenosyl-L-methionine ⇌ tRNA containing 5-methylaminomethyl-2-thiouridylate + S-Adenosyl-homocysteine + H+  (cytosol)
   Genes: lpn:lpg1532

34. precorrin-6Y C5,15-methyltransferase (decarboxylating) (rxn04051_c), EC 2.1.1.132
   Cobalt-precorrin 6B + 2 S-Adenosyl-L-methionine ⇌ Cobalt-precorrin 8 + CO2 + 2 S-Adenosyl-homocysteine + H+  (cytosol)
   Genes: pbq:C3V37_02295

35. ATP:adenylylsulfate 3'-phosphotransferase (rxn03372_c), EC 2.7.1.25
   Adenylylselenate + ATP ⇌ 3'-Phosphoadenylylselenate + ADP + H+  (cytosol)
   Genes: rpe:RPE_1761 or pmob:HG718_01310 or nde:NIDE0411 or nio:NITINOP_1277

36. methylamine:oxygen oxidoreductase (deaminating) (copper-containing) (rxn04140_c), EC 1.4.3.21
   Methanamine + H2O + O2 → Formaldehyde + NH3 + H2O2  (cytosol)
   Genes: lpu:LPE509_00105

37. CTP:tRNA cytidylyltransferase (rxn16221_c), EC 2.7.7.72
   tRNA with a 3' cytidine + CTP ⇌ tRNA with a 3' CC + PPi + H+  (cytosol)
   Genes: lpn:lpg2742 or tbd:Tbd_2360 or dae:Dtox_0608 or bba:Bd1820

38. ATP:tRNA adenylyltransferase (rxn16223_c), EC 2.7.7.72
   tRNA with a 3' CC + ATP ⇌ tRNA with a 3' CCA end + PPi + H+  (cytosol)
   Genes: lpn:lpg2742 or tbd:Tbd_2360 or dae:Dtox_0608 or bba:Bd1820

39. ATP:N-acetyl-D-glucosamine 1-phosphotransferase (rxn15882_c), EC 2.7.1.162
   ATP + N-Acetyl-beta-D-glucosamine ⇌ 2-acetamido-2-deoxy-1-O-phosphonato-alpha-D-glucopyranose + ADP + H+  (cytosol)
   Genes: ngl:RG1141_CH40130 or lpu:LPE509_02923

40. Protein N6 Octanoyl Lysine Sulfur Sulfurtransferase (rxn31528_c)
   2 S + Protein N6-(octanoyl)lysine + S-Adenosyl-L-methionine ⇌ L-Methionine + 5'-Deoxyadenosine + Protein N6-(lipoyl)lysine + H+  (cytosol)
   Genes: lpn:lpg0745

41. L-Phenylalanine,Tetrahydrobiopterin:Oxygen Oxidoreductase(4-Hydroxylating) (rxn04989_c), EC 1.14.16.1
   O2 + L-Phenylalanine + Tetrahydrobiopterin → 4a-Hydroxytetrahydrobiopterin + L-Tyrosine  (cytosol)
   Genes: lpn:lpg2647

42. 4a-hydroxytetrahydrobiopterin hydro-lyase (rxn03236_c), EC 4.2.1.96
   4a-Hydroxytetrahydrobiopterin ⇌ H2O + Dihydrobiopterin  (cytosol)
   Genes: lpn:lpg1999

43. 3'(2'),5'-BISPHOSPHATE-NUCLEOTIDASE-RXN (rxn32810_c), EC 3.1.3.7
   Adenosine 3-5-bisphosphate + H2O → Phosphate + AMP  (cytosol)
   Genes: lpm:LP6_1423 or dal:Dalk_2742 or kst:KSMBR1_2007

44. dTDPglucose 4-epimerase (rxn32605_c), EC 5.1.3.2
   dTDPglucose ⇌ dTDP-galactose  (cytosol)
   Genes: lpm:LP6_0817 or hmn:HM131_05380 or ppsc:EHS13_21720 or raq:Rahaq2_0606

45. 2-Propyn-1-al:NAD+ oxidoreductase (rxn32956_c), EC 1.2.1.3
   2-Propyn-1-al + H2O + NAD ⇌ Propynoate + NADH + 2 H+  (cytosol)
   Genes: lpn:lpg1351 or bxe:Bxe_A0172

46. Cyanoglycoside glucohydrolase (rxn32425_c), EC 3.2.1.21
   Cyanoglycoside + H2O ⇌ Cyanohydrin + D-Glucose  (cytosol)
   Genes: lxy:O159_27230

47. B-Galactosidase (rxn29965_c), EC 3.2.1.108, 3.2.1.23
   Galactose + D-Glucose → LACT + H2O  (cytosol)
   Genes: kpnk:BN49_2708

48. NADH:(quinone-acceptor) oxidoreductase (rxn06429_c), EC 1.6.5.2
   Vitamin K + NADH + H+ ⇌ Reduced Vitamin K + NAD  (cytosol)
   Genes: dgi:Desgi_2643 or esj:SJ05684_b55300 or dat:HRM2_16600 or lpu:LPE509_02569

49. [enzyme]-S-sulfanylcysteine:tRNA-uridine sulfurtransferase(ATP-hydrolysing) (rxn14132_c), EC 2.8.1.4
   tRNA uridine + C15812 + ATP ⇌ tRNA containing s2U + C15811 + PPi + AMP  (cytosol)
   Genes: lpn:lpg1389

50. 4-(phosphonooxy)threonine:NAD oxidoreductase (rxn11663_c), EC 1.1.1.262
   NAD + 4-(Phosphonooxy)-threonine → NADH + CO2 + 3-Amino-2-oxopropyl phosphate  (cytosol)
   Genes: lpn:lpg0299 or rhj:HZY79_12550

51. Glycodeoxycholate amidohydrolase (rxn03094_c), EC 3.5.1.24
   Glycodeoxycholate + H2O ⇌ Deoxycholate + Glycine  (cytosol)
   Genes: mmed:Mame_02196

52. Taurodeoxycholate amidohydrolase (rxn03095_c), EC 3.5.1.24
   Taurodeoxycholate + H2O ⇌ Taurine + Deoxycholate  (cytosol)
   Genes: mmed:Mame_02196

53. (5-L-Glutamyl)-Peptide:Se-Methylselenocysteine 5-Glutamyltransferase (rxn06817_c), EC 2.3.2.2
   Se-Methylselenocysteine + (5-L-Glutamyl)-peptide ⇌ 5-L-Glutamyl-Se-methylselenocysteine + Peptide  (cytosol)
   Genes: lpn:lpg0549 or amd:AMED_0106

54. gamma-glutamyltranspeptidase family protein (rxn31675_c), EC 2.3.2.2
   Leukotriene C4 + H2O ⇌ LTD4 + 2-Aminoglutaric acid  (cytosol)
   Genes: lpn:lpg0549 or amd:AMED_0106

55. Gamma Glutamyl Beta Aminopropiononitrile Amidohydrolase (rxn31443_c)
   2-Aminoglutaric acid + H+ + L-3-Cyanoalanine → gamma-Glutamyl-3-aminopropiononitrile + H2O + CO2  (cytosol)
   Genes: lpn:lpg0549 or amd:AMED_0106

56. Aconitate Hydratase, Glyoxysome (rxn35518_c), EC 4.2.1.3
   Citrate ⇌ Isocitrate  (cytosol)
   Genes: hyf:DTO96_101282 or lpn:lpg1690

57. Methanol Hydrogen Peroxide Oxidoreductase (rxn31397_c), EC 1.11.1.21, 1.11.1.6, 1.11.1.7
   Methanol + H2O2 → 2 H2O + Formaldehyde  (cytosol)
   Genes: rsa:RSal33209_0845 or lpn:lpg2389 or lpn:lpg0194

58. ethanol:quinone oxidoreductase (rxn16323_c), EC 1.1.5.5
   Ethanol + Q ⇌ Acetaldehyde + QH2  (cytosol)
   Genes: buz:AYM40_24795

59. Atp:L-Selenomethione S-Adenosyltransferase (rxn03264_c), EC 2.5.1.6
   Selenomethionine + H2O + ATP ⇌ Se-Adenosylselenomethionine + Phosphate + PPi + H+  (cytosol)
   Genes: lpn:lpg2022

60. Glucose 6-Phosphate Dehydrogenase (G6P-A) (rxn35355_c), EC 1.1.1.49
   NADP + 6-O-phosphonato-alpha-D-glucopyranose ⇌ NADPH + H+ + 6-phospho-D-glucono-1-5-lactone  (cytosol)
   Genes: lpn:lpg0416

61. Se-Adenosylselenohomocysteine hydrolase (rxn03378_c), EC 3.3.1.1
   Se-Adenosylselenohomocysteine + H2O ⇌ Selenohomocysteine + Adenosine  (cytosol)
   Genes: lpn:lpg2172 or lpn:lpg2021

62. glutathione-disulfide reductase (rxn34789_c), EC 1.8.1.7
   NADH + H+ + Oxidized glutathione ⇌ NAD + 2 GSH  (cytosol)
   Genes: llm:llmg_2331 or mzh:Mzhil_1631 or lpn:lpg0578

63. 4-amino-4-deoxy-alpha-L-arabinopyranosyl ditrans,octacis-undecaprenyl phosphate:KDO2-lipid A 4-amino-4-deoxy-alpha-L-arabinopyranosyltransferase (rxn16623_c), EC 2.4.2.43
   kdo2-lipid a + Undecaprenyl phosphate alpha-L-Ara4N ⇌ alpha-Kdo-(2->4)-alpha-Kdo-(2->6)-[4-P-L-Ara4N]-lipid A + (2Z,6Z,10Z,14Z,18Z,22Z,26Z,30Z,34E,38E)-3,7,11,15,19,23,27,31,35,39,43-undecamethyltetratetraconta-2,6,10,14,18,22,26,30,34,38,42-undecaen-1-yl phosphate  (cytosol)
   Genes: glo:Glov_3271

64. Undecaprenyl Phosphate-Alpha-L-Ara4N Transferase (rxn22826_c), EC 2.4.2.43
   Lipid IV(A) + Undecaprenyl phosphate alpha-L-Ara4N ⇌ Lipid IIA + (2Z,6Z,10Z,14Z,18Z,22Z,26Z,30Z,34E,38E)-3,7,11,15,19,23,27,31,35,39,43-undecamethyltetratetraconta-2,6,10,14,18,22,26,30,34,38,42-undecaen-1-yl phosphate  (cytosol)
   Genes: glo:Glov_3271

65. Undecaprenyl Phosphate-Alpha-L-Ara4N Transferase (rxn22827_c), EC 2.4.2.43
   kdo2-lipid iva + Undecaprenyl phosphate alpha-L-Ara4N ⇌ 4'-alpha-L-Ara4N-alpha-KDO-(2->4)-alpha-KDO-(2->6)-lipid IVA + (2Z,6Z,10Z,14Z,18Z,22Z,26Z,30Z,34E,38E)-3,7,11,15,19,23,27,31,35,39,43-undecamethyltetratetraconta-2,6,10,14,18,22,26,30,34,38,42-undecaen-1-yl phosphate  (cytosol)
   Genes: glo:Glov_3271

66. 2-Methyl-3-oxopropanoate:NAD+ oxidoreductase (CoA-propanoylating) (rxn00671_c), EC 1.2.1.27
   3-Oxo-2-methylpropanoate + NAD + CoA ⇌ NADH + CO2 + Propionyl-CoA  (cytosol)
   Genes: lpn:lpg0129

67. 1.3.1.10-RXN (rxn37889_c), EC 1.3.1.104, 1.3.1.39
   Acyl-[acyl-carrier protein] + NADP ⇌ trans-2,3-Dehydroacyl-[acyl-carrier protein] + NADPH + H+  (cytosol)
   Genes: lpu:LPE509_01331 or lpu:LPE509_02876

68. N-acyl-L-homoserine-lactone lactonohydrolase (rxn14399_c), EC 3.1.1.81
   N-Acyl-L-homoserine lactone + H2O ⇌ N-Acyl-L-homoserine + H+  (cytosol)
   Genes: ssil:SOLI23_18410

69. UDP-N-acetyl-D-glucosamine:protein-O-beta-N-acetyl-D-glucosaminyl transferase (rxn16520_c), EC 2.4.1.255
   [Protein]-L-serine + UDP-N-acetylglucosamine ⇌ [Protein]-3-O-(N-acetyl-D-glucosaminyl)-L-serine + UDP  (cytosol)
   Genes: prm:EW15_0049

70. Nicotinate Nucleotide Pyrophosphate Phosphoribosyltransferase Carboxylating (rxn31437_c)
   H+ + 5 PRPP + 3 Quinolinate → 13 CO + 6 PPi + 3 Nicotinate ribonucleotide  (cytosol)
   Genes: lpm:LP6_2195

71. Alpha-Amylase, Amy3, Putative / 1,4-Alpha-D-Glucan Glucanohydrolase, Putative (rxn31228_c), EC 3.2.1.1
   Starch ⇌ Dextrin  (cytosol)
   Genes: lpn:lpg1669 or lpn:lpg1671

72. Pyridoxal-Dependent Decarboxylase Family Protein (rxn04374_c), EC 4.1.2.27
   Sphingosine 1-phosphate + 2 H+ ⇌ Phosphoethanolamine + Hexadecanal  (cytosol)
   Genes: lpn:lpg2176

73. Plastoquinol:oxidized-plastocyanin oxidoreductase (rxn12059_c), EC 1.10.9.1
   Plastoquinol-9 + 2 Oxidized plastocyanin ⇌ Plastoquinone A + 2 Reduced plastocyanin + 2 H+  (cytosol)
   Genes: deu:DBW_2723

74. Plastoquinol:oxidized-plastocyanin oxidoreductase (rxn11995_c), EC 1.10.9.1
   Plastoquinol-1 + 2 Oxidized plastocyanin ⇌ Plastoquinone-1 + 2 H+ + 2 Reduced plastocyanin  (cytosol)
   Genes: deu:DBW_2723

75. Histidinol dehydrogenase (rxn28381_c), EC 1.1.1.23
   H2O + 2 NAD + L-Histidinol ⇌ 2 NADH + 3 H+ + L-Histidine  (cytosol)
   Genes: lpu:LPE509_01967

76. (S)-2-Acetolactate pyruvate-lyase (carboxylating) (rxn34626_c), EC 2.2.1.6
   Pyruvate + 2-Hydroxyethyl-ThPP ⇌ (2S)-2-hydroxy-2-methyl-3-oxobutanoate + TPP  (cytosol)
   Genes: rub:GBA63_11955

77. (S)-2-Aceto-2-hydroxybutanoate pyruvate-lyase (carboxylating) (rxn31792_c), EC 2.2.1.6
   2-Oxobutyrate + 2-Hydroxyethyl-ThPP ⇌ 2-Aceto-2-hydroxybutanoate + TPP  (cytosol)
   Genes: rub:GBA63_11955

78. 2-Acetolactate pyruvate-lyase (carboxylating) (rxn33391_c), EC 2.2.1.6
   Pyruvate + 2-Hydroxyethyl-ThPP ⇌ TPP + ALCTT  (cytosol)
   Genes: rub:GBA63_11955

79. Cofactor Pool (cofactor_rxn)
   0.005 Mn2+ + 0.005 Na+ + 0.005 Ca2+ + 0.005 K+ + 0.005 BIOT + 0.005 PAN + 0.005 Pyridoxol + 0.005 Folate + 0.005 Nicotinamide + 0.005 ABEE + 0.005 Riboflavin + 0.005 Thiamin + 0.005 Co2+ + 0.005 Mg + 0.005 Fe2+ + 0.005 Cl- + 0.005 Acetyl-CoA + 0.0005 CoA + 0.0005 FAD + 0.005 NAD + 0.005 NADH + 0.005 NADP + 0.005 NADPH + 0.005 ATP + 0.005 ADP + 0.5 Phosphate + 0.005 PPi + 0.005 GTP + 0.005 GDP → Cofactor Pool  (cytosol)

80. RNA transcription (rna_rxn)
   0.5 CTP + 0.5 UTP + 2 ATP + 0.5 GTP + H2O → RNA transcription + 2 ADP + 2 Phosphate + PPi  (cytosol)

81. Glycerol-3-Phosphate: Acyl-Coa Acyltransferase (16:0) (rxn10202_c), EC 2.3.1.15
   H+ + Glycerol-3-phosphate + Palmitoyl-CoA → 1-hexadecanoyl-sn-glycerol 3-phosphate + CoA  (cytosol)

82. palmitoyl-1-acylglycerol-3-phosphate O-acyltransferase (rxn10211_c), EC 2.3.1.51
   Palmitoyl-CoA + 1-hexadecanoyl-sn-glycerol 3-phosphate → CoA + 1,2-dihexadecanoyl-sn-glycerol 3-phosphate  (cytosol)

83. CDP-diacylglycerol synthetase (n-C16:0) (rxn08309_c), EC 2.7.7.41
   1,2-dihexadecanoyl-sn-glycerol 3-phosphate + CTP → CDP-1,2-dihexadecanoylglycerol + PPi + H+  (cytosol)

84. Phosphatidylglycerol synthase (n-C16:0) (rxn09111_c), EC 2.7.8.5
   Glycerol-3-phosphate + CDP-1,2-dihexadecanoylglycerol → Phosphatidylglycerophosphate dihexadecanoyl + CMP  (cytosol)

85. Phosphatidate phosphatase (n-C16:0) (rxn09065_c), EC 3.1.3.4
   H2O + 1,2-dihexadecanoyl-sn-glycerol 3-phosphate → 1,2-Diacyl-sn-glycerol dihexadecanoyl + Phosphate + H+  (cytosol)

86. palmitoyl-UDP-glucosyltransferase (monoglucosyl) (rxn10280_c)
   UDP-glucose + 1,2-Diacyl-sn-glycerol dihexadecanoyl → UDP + Monoglucosyl-1,2 dipalmitoylglycerol  (cytosol)

87. palmitoyl-UDP-glucosyltransferase (diglucosyl) (rxn10271_c)
   Monoglucosyl-1,2 dipalmitoylglycerol + UDP-glucose → Diglucosyl-1,2 dipalmitoylglycerol + UDP  (cytosol)

88. 4-amino-2-methyl-5-phosphomethylpyrimidine synthetase (rxn10095_c)
   H2O + AIR → 2 Formate + 4 H+ + 4-Amino-5-phosphomethyl-2-methylpyrimidine  (cytosol)

89. DNA replication (dna_rxn)
   dATP + 0.5 dCTP + TTP + 0.5 dGTP + 4 ATP + H2O → DNA replication + 4 ADP + 4 Phosphate + PPi  (cytosol)

90. glycerol-3-phosphate acyltransferase (C14:0) (rxn08547_c), EC 2.3.1.15
   Glycerol-3-phosphate + Myristoyl-ACP → ACP + 1-tetradecanoyl-sn-glycerol 3-phosphate  (cytosol)

91. 1-tetradecanoyl-sn-glycerol 3-phosphate O-acyltransferase (n-C14:0) (rxn08084_c), EC 2.3.1.51
   1-tetradecanoyl-sn-glycerol 3-phosphate + H+ + Myristoyl-ACP → 1,2-ditetradecanoyl-sn-glycerol 3-phosphate + ACP  (cytosol)

92. CDP-diacylglycerol synthetase (n-C14:0) (rxn08307_c), EC 2.7.7.41
   CTP + 1,2-ditetradecanoyl-sn-glycerol 3-phosphate → PPi + H+ + CDP-1,2-ditetradecanoylglycerol  (cytosol)

93. Phosphatidylglycerol synthase (n-C14:0) (rxn09109_c), EC 2.7.8.5
   CDP-1,2-ditetradecanoylglycerol + Glycerol-3-phosphate → Phosphatidylglycerophosphate ditetradecanoyl + CMP  (cytosol)

94. Phosphatidate phosphatase (n-C14:0) (rxn09063_c), EC 3.1.3.4
   H2O + 1,2-ditetradecanoyl-sn-glycerol 3-phosphate → Phosphate + H+ + 1,2-Diacyl-sn-glycerol ditetradecanoyl  (cytosol)

95. myristoyl-UDP-glucosyltransferase (monoglucosyl) (rxn10281_c)
   1,2-Diacyl-sn-glycerol ditetradecanoyl + UDP-glucose → UDP + Monoglucosyl-1,2 dimyristoylglycerol  (cytosol)

96. myristoyl-UDP-glucosyltransferase (diglucosyl) (rxn10272_c)
   Monoglucosyl-1,2 dimyristoylglycerol + UDP-glucose → Diglucosyl-1,2 dimyristoylglycerol + UDP  (cytosol)

97. Hydrogen selenide:NADP+ oxidoreductase (rxn06418_c), EC 1.8.1.2
   3 H2O + 3 NADPH + Selenide → 3 NADP + 10 H+ + Selenite  (cytosol)

98. Acetyl-Coa Carboxylase (Biotin-Dependent) (rxn34705_c), EC 6.4.1.2
   Carboxybiotin-carboxyl-carrier protein + Acetyl-CoA ⇌ Holo-[carboxylase] + Malonyl-CoA  (cytosol)
   Genes: fus:HMPREF0409_01574 or lpn:lpg0785 or lpn:lpg1341

99. biotin carboxylase (rxn34708_c), EC 6.3.4.14
   ATP + H2CO3 + Holo-[carboxylase] ⇌ ADP + Phosphate + H+ + Carboxybiotin-carboxyl-carrier protein  (cytosol)
   Genes: lpn:lpg0462